ecModel_batch (SysBioChalmers/EnzymeConstrained_humanModels): Leukotriene metabolism (part 2 of 6)
Organism: Homo sapiens
1025 reactions and 120 genes.

182. (reversible) (No6) (HMR_1120_REVNo6)
   2.8935e-08 prot_P0CG30 [extracellular] + pmet_HMR_1120_REV [mitochondria] => 12-keto-LTB4 [mitochondria] + GSH [mitochondria]
   Genes: GSTT2B

183. (reversible) (No7) (HMR_1120_REVNo7)
   2.8935e-08 prot_P21266 [extracellular] + pmet_HMR_1120_REV [mitochondria] => 12-keto-LTB4 [mitochondria] + GSH [mitochondria]
   Genes: GSTM3

184. (reversible) (No8) (HMR_1120_REVNo8)
   2.8935e-08 prot_O14880 [extracellular] + pmet_HMR_1120_REV [mitochondria] => 12-keto-LTB4 [mitochondria] + GSH [mitochondria]
   Genes: MGST3

185. (reversible) (No9) (HMR_1120_REVNo9)
   3.7037e-06 prot_O14684 [extracellular] + pmet_HMR_1120_REV [mitochondria] => 12-keto-LTB4 [mitochondria] + GSH [mitochondria]
   Genes: PTGES

186. (reversible) (No10) (HMR_1120_REVNo10)
   2.8935e-08 prot_P78417 [extracellular] + pmet_HMR_1120_REV [mitochondria] => 12-keto-LTB4 [mitochondria] + GSH [mitochondria]
   Genes: GSTO1

187. (reversible) (No11) (HMR_1120_REVNo11)
   2.8935e-08 prot_Q03013 [extracellular] + pmet_HMR_1120_REV [mitochondria] => 12-keto-LTB4 [mitochondria] + GSH [mitochondria]
   Genes: GSTM4

188. (reversible) (No12) (HMR_1120_REVNo12)
   2.8935e-08 prot_O15217 [extracellular] + pmet_HMR_1120_REV [mitochondria] => 12-keto-LTB4 [mitochondria] + GSH [mitochondria]
   Genes: GSTA4

189. (reversible) (No13) (HMR_1120_REVNo13)
   2.8935e-08 prot_Q9Y2Q3 [extracellular] + pmet_HMR_1120_REV [mitochondria] => 12-keto-LTB4 [mitochondria] + GSH [mitochondria]
   Genes: GSTK1

190. (reversible) (No14) (HMR_1120_REVNo14)
   2.8935e-08 prot_P28161 [extracellular] + pmet_HMR_1120_REV [mitochondria] => 12-keto-LTB4 [mitochondria] + GSH [mitochondria]
   Genes: GSTM2

191. (reversible) (arm) (arm_HMR_1124_REV)
   12-oxo-c-LTB3 + H+ + NADPH => pmet_HMR_1124_REV  (mitochondria)
   Genes: DHRS4 or CBR1 or CBR3

192. (reversible) (No1) (HMR_1124_REVNo1)
   1.5518e-06 prot_Q9BTZ2 [extracellular] + pmet_HMR_1124_REV [mitochondria] => 10,11-dihydro-12R-hydroxy-LTC4 [mitochondria] + NADP+ [mitochondria]
   Genes: DHRS4

193. (arm) (arm_HMR_1124)
   10,11-dihydro-12R-hydroxy-LTC4 + NADP+ => pmet_HMR_1124  (mitochondria)
   Genes: DHRS4 or CBR1 or CBR3

194. (No1) (HMR_1124No1)
   1.1431e-06 prot_Q9BTZ2 [extracellular] + pmet_HMR_1124 [mitochondria] => 12-oxo-c-LTB3 [mitochondria] + H+ [mitochondria] + NADPH [mitochondria]
   Genes: DHRS4

195. (No2) (HMR_1124No2)
   1.1431e-06 prot_P16152 [extracellular] + pmet_HMR_1124 [mitochondria] => 12-oxo-c-LTB3 [mitochondria] + H+ [mitochondria] + NADPH [mitochondria]
   Genes: CBR1

196. (No3) (HMR_1124No3)
   1.1431e-06 prot_O75828 [extracellular] + pmet_HMR_1124 [mitochondria] => 12-oxo-c-LTB3 [mitochondria] + H+ [mitochondria] + NADPH [mitochondria]
   Genes: CBR3

197. (reversible) (No2) (HMR_1124_REVNo2)
   1.5518e-06 prot_P16152 [extracellular] + pmet_HMR_1124_REV [mitochondria] => 10,11-dihydro-12R-hydroxy-LTC4 [mitochondria] + NADP+ [mitochondria]
   Genes: CBR1

198. (reversible) (No3) (HMR_1124_REVNo3)
   1.5518e-06 prot_O75828 [extracellular] + pmet_HMR_1124_REV [mitochondria] => 10,11-dihydro-12R-hydroxy-LTC4 [mitochondria] + NADP+ [mitochondria]
   Genes: CBR3

199. (No2) (HMR_1120No2)
   2.0276e-07 prot_Q9H4Y5 [extracellular] + pmet_HMR_1120 [mitochondria] => 12-oxo-c-LTB3 [mitochondria]
   Genes: GSTO2

200. (No3) (HMR_1120No3)
   2.0276e-07 prot_P09211 [extracellular] + pmet_HMR_1120 [mitochondria] => 12-oxo-c-LTB3 [mitochondria]
   Genes: GSTP1

201. (No4) (HMR_1120No4)
   2.0276e-07 prot_Q99735 [extracellular] + pmet_HMR_1120 [mitochondria] => 12-oxo-c-LTB3 [mitochondria]
   Genes: MGST2

202. (No5) (HMR_1120No5)
   2.0276e-07 prot_O43708 [extracellular] + pmet_HMR_1120 [mitochondria] => 12-oxo-c-LTB3 [mitochondria]
   Genes: GSTZ1

203. (No6) (HMR_1120No6)
   2.0276e-07 prot_P0CG30 [extracellular] + pmet_HMR_1120 [mitochondria] => 12-oxo-c-LTB3 [mitochondria]
   Genes: GSTT2B

204. (No7) (HMR_1120No7)
   2.0276e-07 prot_P21266 [extracellular] + pmet_HMR_1120 [mitochondria] => 12-oxo-c-LTB3 [mitochondria]
   Genes: GSTM3

205. (No8) (HMR_1120No8)
   2.0276e-07 prot_O14880 [extracellular] + pmet_HMR_1120 [mitochondria] => 12-oxo-c-LTB3 [mitochondria]
   Genes: MGST3

206. (No9) (HMR_1120No9)
   3.7037e-06 prot_O14684 [extracellular] + pmet_HMR_1120 [mitochondria] => 12-oxo-c-LTB3 [mitochondria]
   Genes: PTGES

207. (No10) (HMR_1120No10)
   2.0276e-07 prot_P78417 [extracellular] + pmet_HMR_1120 [mitochondria] => 12-oxo-c-LTB3 [mitochondria]
   Genes: GSTO1

208. (No11) (HMR_1120No11)
   2.0276e-07 prot_Q03013 [extracellular] + pmet_HMR_1120 [mitochondria] => 12-oxo-c-LTB3 [mitochondria]
   Genes: GSTM4

209. (No12) (HMR_1120No12)
   2.0276e-07 prot_O15217 [extracellular] + pmet_HMR_1120 [mitochondria] => 12-oxo-c-LTB3 [mitochondria]
   Genes: GSTA4

210. (No13) (HMR_1120No13)
   2.0276e-07 prot_Q9Y2Q3 [extracellular] + pmet_HMR_1120 [mitochondria] => 12-oxo-c-LTB3 [mitochondria]
   Genes: GSTK1

211. (No14) (HMR_1120No14)
   2.0276e-07 prot_P28161 [extracellular] + pmet_HMR_1120 [mitochondria] => 12-oxo-c-LTB3 [mitochondria]
   Genes: GSTM2

212. (No2) (HMR_1101No2)
   1.1292e-06 prot_P16152 [extracellular] + pmet_HMR_1101 [mitochondria] => 12-keto-LTB4 [mitochondria] + H+ [mitochondria] + NADH [mitochondria]
   Genes: CBR1

213. (No3) (HMR_1101No3)
   1.1292e-06 prot_O75828 [extracellular] + pmet_HMR_1101 [mitochondria] => 12-keto-LTB4 [mitochondria] + H+ [mitochondria] + NADH [mitochondria]
   Genes: CBR3

214. (arm) (arm_HMR_1102)
   leukotriene B4 + NADP+ => pmet_HMR_1102  (mitochondria)
   Genes: DHRS4 or CBR1 or CBR3

215. (No1) (HMR_1102No1)
   1.1431e-06 prot_Q9BTZ2 [extracellular] + pmet_HMR_1102 [mitochondria] => 12-keto-LTB4 [mitochondria] + H+ [mitochondria] + NADPH [mitochondria]
   Genes: DHRS4

216. (No2) (HMR_1102No2)
   1.1431e-06 prot_P16152 [extracellular] + pmet_HMR_1102 [mitochondria] => 12-keto-LTB4 [mitochondria] + H+ [mitochondria] + NADPH [mitochondria]
   Genes: CBR1

217. (No3) (HMR_1102No3)
   1.1431e-06 prot_O75828 [extracellular] + pmet_HMR_1102 [mitochondria] => 12-keto-LTB4 [mitochondria] + H+ [mitochondria] + NADPH [mitochondria]
   Genes: CBR3

218. (arm) (arm_HMR_1103)
   leukotriene B4 + NAD+ => pmet_HMR_1103  (endoplasmic reticulum)
   Genes: DHRS4 or CBR1 or CBR3

219. (No1) (HMR_1103No1)
   1.1292e-06 prot_Q9BTZ2 [extracellular] + pmet_HMR_1103 [endoplasmic reticulum] => 12-keto-LTB4 [endoplasmic reticulum] + H+ [endoplasmic reticulum] + NADH [endoplasmic reticulum]
   Genes: DHRS4

220. (arm) (arm_HMR_1121)
   12-keto-LTB4 + GSH => pmet_HMR_1121  (endoplasmic reticulum)
   Genes: MGST1 or GSTO2 or GSTP1 or MGST2 or GSTZ1 or GSTT2B or GSTM3 or MGST3 or PTGES or GSTO1 or GSTM4 or GSTA4 or GSTK1 or GSTM2

221. (No1) (HMR_1121No1)
   2.0276e-07 prot_P10620 [extracellular] + pmet_HMR_1121 [endoplasmic reticulum] => 12-oxo-c-LTB3 [endoplasmic reticulum]
   Genes: MGST1

222. (reversible) (arm) (arm_HMR_1121_REV)
   12-oxo-c-LTB3 => pmet_HMR_1121_REV  (endoplasmic reticulum)
   Genes: MGST1 or GSTO2 or GSTP1 or MGST2 or GSTZ1 or GSTT2B or GSTM3 or MGST3 or PTGES or GSTO1 or GSTM4 or GSTA4 or GSTK1 or GSTM2

223. (reversible) (No1) (HMR_1121_REVNo1)
   2.8935e-08 prot_P10620 [extracellular] + pmet_HMR_1121_REV [endoplasmic reticulum] => 12-keto-LTB4 [endoplasmic reticulum] + GSH [endoplasmic reticulum]
   Genes: MGST1

224. (reversible) (No2) (HMR_1121_REVNo2)
   2.8935e-08 prot_Q9H4Y5 [extracellular] + pmet_HMR_1121_REV [endoplasmic reticulum] => 12-keto-LTB4 [endoplasmic reticulum] + GSH [endoplasmic reticulum]
   Genes: GSTO2

225. (reversible) (No3) (HMR_1121_REVNo3)
   2.8935e-08 prot_P09211 [extracellular] + pmet_HMR_1121_REV [endoplasmic reticulum] => 12-keto-LTB4 [endoplasmic reticulum] + GSH [endoplasmic reticulum]
   Genes: GSTP1

226. (reversible) (No4) (HMR_1121_REVNo4)
   2.8935e-08 prot_Q99735 [extracellular] + pmet_HMR_1121_REV [endoplasmic reticulum] => 12-keto-LTB4 [endoplasmic reticulum] + GSH [endoplasmic reticulum]
   Genes: MGST2

227. (reversible) (No5) (HMR_1121_REVNo5)
   2.8935e-08 prot_O43708 [extracellular] + pmet_HMR_1121_REV [endoplasmic reticulum] => 12-keto-LTB4 [endoplasmic reticulum] + GSH [endoplasmic reticulum]
   Genes: GSTZ1

228. (reversible) (No6) (HMR_1121_REVNo6)
   2.8935e-08 prot_P0CG30 [extracellular] + pmet_HMR_1121_REV [endoplasmic reticulum] => 12-keto-LTB4 [endoplasmic reticulum] + GSH [endoplasmic reticulum]
   Genes: GSTT2B

229. (reversible) (No7) (HMR_1121_REVNo7)
   2.8935e-08 prot_P21266 [extracellular] + pmet_HMR_1121_REV [endoplasmic reticulum] => 12-keto-LTB4 [endoplasmic reticulum] + GSH [endoplasmic reticulum]
   Genes: GSTM3

230. (reversible) (No8) (HMR_1121_REVNo8)
   2.8935e-08 prot_O14880 [extracellular] + pmet_HMR_1121_REV [endoplasmic reticulum] => 12-keto-LTB4 [endoplasmic reticulum] + GSH [endoplasmic reticulum]
   Genes: MGST3

231. (reversible) (No9) (HMR_1121_REVNo9)
   3.7037e-06 prot_O14684 [extracellular] + pmet_HMR_1121_REV [endoplasmic reticulum] => 12-keto-LTB4 [endoplasmic reticulum] + GSH [endoplasmic reticulum]
   Genes: PTGES

232. (reversible) (No10) (HMR_1121_REVNo10)
   2.8935e-08 prot_P78417 [extracellular] + pmet_HMR_1121_REV [endoplasmic reticulum] => 12-keto-LTB4 [endoplasmic reticulum] + GSH [endoplasmic reticulum]
   Genes: GSTO1

233. (reversible) (No11) (HMR_1121_REVNo11)
   2.8935e-08 prot_Q03013 [extracellular] + pmet_HMR_1121_REV [endoplasmic reticulum] => 12-keto-LTB4 [endoplasmic reticulum] + GSH [endoplasmic reticulum]
   Genes: GSTM4

234. (reversible) (No12) (HMR_1121_REVNo12)
   2.8935e-08 prot_O15217 [extracellular] + pmet_HMR_1121_REV [endoplasmic reticulum] => 12-keto-LTB4 [endoplasmic reticulum] + GSH [endoplasmic reticulum]
   Genes: GSTA4

235. (reversible) (No13) (HMR_1121_REVNo13)
   2.8935e-08 prot_Q9Y2Q3 [extracellular] + pmet_HMR_1121_REV [endoplasmic reticulum] => 12-keto-LTB4 [endoplasmic reticulum] + GSH [endoplasmic reticulum]
   Genes: GSTK1

236. (reversible) (No14) (HMR_1121_REVNo14)
   2.8935e-08 prot_P28161 [extracellular] + pmet_HMR_1121_REV [endoplasmic reticulum] => 12-keto-LTB4 [endoplasmic reticulum] + GSH [endoplasmic reticulum]
   Genes: GSTM2

237. (No2) (HMR_1121No2)
   2.0276e-07 prot_Q9H4Y5 [extracellular] + pmet_HMR_1121 [endoplasmic reticulum] => 12-oxo-c-LTB3 [endoplasmic reticulum]
   Genes: GSTO2

238. (No3) (HMR_1121No3)
   2.0276e-07 prot_P09211 [extracellular] + pmet_HMR_1121 [endoplasmic reticulum] => 12-oxo-c-LTB3 [endoplasmic reticulum]
   Genes: GSTP1

239. (No4) (HMR_1121No4)
   2.0276e-07 prot_Q99735 [extracellular] + pmet_HMR_1121 [endoplasmic reticulum] => 12-oxo-c-LTB3 [endoplasmic reticulum]
   Genes: MGST2

240. (No5) (HMR_1121No5)
   2.0276e-07 prot_O43708 [extracellular] + pmet_HMR_1121 [endoplasmic reticulum] => 12-oxo-c-LTB3 [endoplasmic reticulum]
   Genes: GSTZ1

241. (No6) (HMR_1121No6)
   2.0276e-07 prot_P0CG30 [extracellular] + pmet_HMR_1121 [endoplasmic reticulum] => 12-oxo-c-LTB3 [endoplasmic reticulum]
   Genes: GSTT2B

242. (No7) (HMR_1121No7)
   2.0276e-07 prot_P21266 [extracellular] + pmet_HMR_1121 [endoplasmic reticulum] => 12-oxo-c-LTB3 [endoplasmic reticulum]
   Genes: GSTM3

243. (No8) (HMR_1121No8)
   2.0276e-07 prot_O14880 [extracellular] + pmet_HMR_1121 [endoplasmic reticulum] => 12-oxo-c-LTB3 [endoplasmic reticulum]
   Genes: MGST3

244. (No9) (HMR_1121No9)
   3.7037e-06 prot_O14684 [extracellular] + pmet_HMR_1121 [endoplasmic reticulum] => 12-oxo-c-LTB3 [endoplasmic reticulum]
   Genes: PTGES

245. (No10) (HMR_1121No10)
   2.0276e-07 prot_P78417 [extracellular] + pmet_HMR_1121 [endoplasmic reticulum] => 12-oxo-c-LTB3 [endoplasmic reticulum]
   Genes: GSTO1

246. (No11) (HMR_1121No11)
   2.0276e-07 prot_Q03013 [extracellular] + pmet_HMR_1121 [endoplasmic reticulum] => 12-oxo-c-LTB3 [endoplasmic reticulum]
   Genes: GSTM4

247. (No12) (HMR_1121No12)
   2.0276e-07 prot_O15217 [extracellular] + pmet_HMR_1121 [endoplasmic reticulum] => 12-oxo-c-LTB3 [endoplasmic reticulum]
   Genes: GSTA4

248. (No13) (HMR_1121No13)
   2.0276e-07 prot_Q9Y2Q3 [extracellular] + pmet_HMR_1121 [endoplasmic reticulum] => 12-oxo-c-LTB3 [endoplasmic reticulum]
   Genes: GSTK1

249. (No14) (HMR_1121No14)
   2.0276e-07 prot_P28161 [extracellular] + pmet_HMR_1121 [endoplasmic reticulum] => 12-oxo-c-LTB3 [endoplasmic reticulum]
   Genes: GSTM2

250. (No2) (HMR_1103No2)
   1.1292e-06 prot_P16152 [extracellular] + pmet_HMR_1103 [endoplasmic reticulum] => 12-keto-LTB4 [endoplasmic reticulum] + H+ [endoplasmic reticulum] + NADH [endoplasmic reticulum]
   Genes: CBR1

251. (No3) (HMR_1103No3)
   1.1292e-06 prot_O75828 [extracellular] + pmet_HMR_1103 [endoplasmic reticulum] => 12-keto-LTB4 [endoplasmic reticulum] + H+ [endoplasmic reticulum] + NADH [endoplasmic reticulum]
   Genes: CBR3

252. (arm) (arm_HMR_1105)
   leukotriene B4 + NADP+ => pmet_HMR_1105  (peroxisome)
   Genes: DHRS4 or CBR1 or CBR3

253. (No1) (HMR_1105No1)
   1.1431e-06 prot_Q9BTZ2 [extracellular] + pmet_HMR_1105 [peroxisome] => 12-keto-LTB4 [peroxisome] + H+ [peroxisome] + NADPH [peroxisome]
   Genes: DHRS4

254. (arm) (arm_HMR_1122)
   12-keto-LTB4 + GSH => pmet_HMR_1122  (peroxisome)
   Genes: MGST1 or GSTO2 or GSTP1 or MGST2 or GSTZ1 or GSTT2B or GSTM3 or MGST3 or PTGES or GSTO1 or GSTM4 or GSTA4 or GSTK1 or GSTM2

255. (No1) (HMR_1122No1)
   2.0276e-07 prot_P10620 [extracellular] + pmet_HMR_1122 [peroxisome] => 12-oxo-c-LTB3 [peroxisome]
   Genes: MGST1

256. (reversible) (arm) (arm_HMR_1122_REV)
   12-oxo-c-LTB3 => pmet_HMR_1122_REV  (peroxisome)
   Genes: MGST1 or GSTO2 or GSTP1 or MGST2 or GSTZ1 or GSTT2B or GSTM3 or MGST3 or PTGES or GSTO1 or GSTM4 or GSTA4 or GSTK1 or GSTM2

257. (reversible) (No1) (HMR_1122_REVNo1)
   2.8935e-08 prot_P10620 [extracellular] + pmet_HMR_1122_REV [peroxisome] => 12-keto-LTB4 [peroxisome] + GSH [peroxisome]
   Genes: MGST1

258. (arm) (arm_HMR_1230)
   12-keto-LTB4 + H+ + NADH => pmet_HMR_1230  (peroxisome)
   Genes: PTGR1 or HSD17B12

259. (No1) (HMR_1230No1)
   3.7037e-06 prot_Q14914 [extracellular] + pmet_HMR_1230 [peroxisome] => 10,11-dihydro-12-oxo-LTB4 [peroxisome] + NAD+ [peroxisome]
   Genes: PTGR1

260. (arm) (arm_HMR_1233)
   10,11-dihydro-12-oxo-LTB4 + H+ + NADPH => pmet_HMR_1233  (peroxisome)
   Genes: DHRS4 or CBR1 or CBR3

261. (No1) (HMR_1233No1)
   1.5518e-06 prot_Q9BTZ2 [extracellular] + pmet_HMR_1233 [peroxisome] => 10,11-dihydro-LTB4 [peroxisome] + NADP+ [peroxisome]
   Genes: DHRS4

262. (reversible) (arm) (arm_HMR_1266_REV)
   10,11-dihydro-LTB4 + ATP + CoA => pmet_HMR_1266_REV  (peroxisome)
   Genes: ACSL4 or ACSL3 or SLC27A2 or ACSL1 or ACSL5

263. (reversible) (No1) (HMR_1266_REVNo1)
   0.0095785 prot_O60488 [extracellular] + pmet_HMR_1266_REV [peroxisome] => 10,11-dihydro-LTB4-CoA [peroxisome] + AMP [peroxisome] + PPi [peroxisome]
   Genes: ACSL4

264. (arm) (arm_HMR_1266)
   10,11-dihydro-LTB4-CoA + AMP + PPi => pmet_HMR_1266  (peroxisome)
   Genes: ACSL4 or ACSL3 or SLC27A2 or ACSL1 or ACSL5

265. (No1) (HMR_1266No1)
   0.00023148 prot_O60488 [extracellular] + pmet_HMR_1266 [peroxisome] => 10,11-dihydro-LTB4 [peroxisome] + ATP [peroxisome] + CoA [peroxisome]
   Genes: ACSL4

266. (No2) (HMR_1266No2)
   0.00023148 prot_O95573 [extracellular] + pmet_HMR_1266 [peroxisome] => 10,11-dihydro-LTB4 [peroxisome] + ATP [peroxisome] + CoA [peroxisome]
   Genes: ACSL3

267. (No3) (HMR_1266No3)
   0.00023148 prot_O14975 [extracellular] + pmet_HMR_1266 [peroxisome] => 10,11-dihydro-LTB4 [peroxisome] + ATP [peroxisome] + CoA [peroxisome]
   Genes: SLC27A2

268. (No4) (HMR_1266No4)
   0.00023148 prot_P33121 [extracellular] + pmet_HMR_1266 [peroxisome] => 10,11-dihydro-LTB4 [peroxisome] + ATP [peroxisome] + CoA [peroxisome]
   Genes: ACSL1

269. (No5) (HMR_1266No5)
   0.00023148 prot_Q9ULC5 [extracellular] + pmet_HMR_1266 [peroxisome] => 10,11-dihydro-LTB4 [peroxisome] + ATP [peroxisome] + CoA [peroxisome]
   Genes: ACSL5

270. (arm) (arm_HMR_1271)
   10,11-dihydro-LTB4-CoA + O2 => pmet_HMR_1271  (peroxisome)
   Genes: ACOX3 or ACOX1

271. (No1) (HMR_1271No1)
   12.8601 prot_O15254 [extracellular] + pmet_HMR_1271 [peroxisome] => 5(S),12(R)-dihydroxy-eicosa-2,8-trans-6,14-cis-tetraenoyl-CoA [peroxisome] + H2O2 [peroxisome]
   Genes: ACOX3

272. (No1) (HMR_1273No1)
   5(S),12(R)-dihydroxy-eicosa-2,8-trans-6,14-cis-tetraenoyl-CoA [peroxisome] + H2O [peroxisome] + 1.5288e-07 prot_P40939 [extracellular] + 1.5288e-07 prot_Q08426 [extracellular] + 1.5288e-07 prot_O75521 [extracellular] + 1.5288e-07 prot_P42126 [extracellular] => 3(S),5(S),12(R)-trihydroxy-eicosa-8-trans-6,14-cis-trienoyl-CoA [peroxisome]
   Genes: HADHA and EHHADH and ECI1 and ECI2

273. (No1) (HMR_1275No1)
   3(S),5(S),12(R)-trihydroxy-eicosa-8-trans-6,14-cis-trienoyl-CoA [peroxisome] + NAD+ [peroxisome] + 1.5288e-07 prot_Q08426 [extracellular] + 1.5288e-07 prot_P09110 [extracellular] + 1.5288e-07 prot_P51659 [extracellular] => 3-oxo-5(S),12(R)-dihydroxy-eicosa-8-trans-6,14-cis-trienoyl-CoA [peroxisome] + H+ [peroxisome] + NADH [peroxisome]
   Genes: ACAA1 and EHHADH and HSD17B4

274. (No1) (HMR_1277No1)
   3-oxo-5(S),12(R)-dihydroxy-eicosa-8-trans-6,14-cis-trienoyl-CoA [peroxisome] + CoA [peroxisome] + 1.8769e-05 prot_P09110 [extracellular] + 1.8769e-05 prot_Q9ULV0 [extracellular] => 3(S),10(R)-OH-octadeca-6-trans-4,12-cis-trienoyl-CoA [peroxisome] + acetyl-CoA [peroxisome]
   Genes: ACAA1 and MYO5B

275. (arm) (arm_HMR_1279)
   3(S),10(R)-OH-octadeca-6-trans-4,12-cis-trienoyl-CoA + H2O => pmet_HMR_1279  (peroxisome)
   Genes: ACOT7 or ACOT2 or ACOT1

276. (No1) (HMR_1279No1)
   8.4175e-07 prot_O00154 [extracellular] + pmet_HMR_1279 [peroxisome] => 3(S),10(R)-OH-octadeca-6-trans-4,12-cis-trienoate [peroxisome] + CoA [peroxisome] + H+ [peroxisome]
   Genes: ACOT7

277. (No2) (HMR_1279No2)
   8.4175e-07 prot_P49753 [extracellular] + pmet_HMR_1279 [peroxisome] => 3(S),10(R)-OH-octadeca-6-trans-4,12-cis-trienoate [peroxisome] + CoA [peroxisome] + H+ [peroxisome]
   Genes: ACOT2

278. (No3) (HMR_1279No3)
   8.4175e-07 prot_Q86TX2 [extracellular] + pmet_HMR_1279 [peroxisome] => 3(S),10(R)-OH-octadeca-6-trans-4,12-cis-trienoate [peroxisome] + CoA [peroxisome] + H+ [peroxisome]
   Genes: ACOT1

279. (No2) (HMR_1271No2)
   12.8601 prot_Q15067 [extracellular] + pmet_HMR_1271 [peroxisome] => 5(S),12(R)-dihydroxy-eicosa-2,8-trans-6,14-cis-tetraenoyl-CoA [peroxisome] + H2O2 [peroxisome]
   Genes: ACOX1

280. (reversible) (No2) (HMR_1266_REVNo2)
   0.0095785 prot_O95573 [extracellular] + pmet_HMR_1266_REV [peroxisome] => 10,11-dihydro-LTB4-CoA [peroxisome] + AMP [peroxisome] + PPi [peroxisome]
   Genes: ACSL3

281. (reversible) (No3) (HMR_1266_REVNo3)
   0.0095785 prot_O14975 [extracellular] + pmet_HMR_1266_REV [peroxisome] => 10,11-dihydro-LTB4-CoA [peroxisome] + AMP [peroxisome] + PPi [peroxisome]
   Genes: SLC27A2

282. (reversible) (No4) (HMR_1266_REVNo4)
   0.0095785 prot_P33121 [extracellular] + pmet_HMR_1266_REV [peroxisome] => 10,11-dihydro-LTB4-CoA [peroxisome] + AMP [peroxisome] + PPi [peroxisome]
   Genes: ACSL1

283. (reversible) (No5) (HMR_1266_REVNo5)
   0.0095785 prot_Q9ULC5 [extracellular] + pmet_HMR_1266_REV [peroxisome] => 10,11-dihydro-LTB4-CoA [peroxisome] + AMP [peroxisome] + PPi [peroxisome]
   Genes: ACSL5

284. (No2) (HMR_1233No2)
   1.5518e-06 prot_P16152 [extracellular] + pmet_HMR_1233 [peroxisome] => 10,11-dihydro-LTB4 [peroxisome] + NADP+ [peroxisome]
   Genes: CBR1

285. (No3) (HMR_1233No3)
   1.5518e-06 prot_O75828 [extracellular] + pmet_HMR_1233 [peroxisome] => 10,11-dihydro-LTB4 [peroxisome] + NADP+ [peroxisome]
   Genes: CBR3

286. (reversible) (arm) (arm_HMR_1282_REV)
   10,11-dihydro-12-oxo-LTB4 + H+ + NADPH => pmet_HMR_1282_REV  (peroxisome)
   Genes: DHRS4 or CBR1 or CBR3

287. (reversible) (No1) (HMR_1282_REVNo1)
   1.5518e-06 prot_Q9BTZ2 [extracellular] + pmet_HMR_1282_REV [peroxisome] => 10,11-dihydro-12-epi-LTB4 [peroxisome] + NADP+ [peroxisome]
   Genes: DHRS4

288. (arm) (arm_HMR_1282)
   10,11-dihydro-12-epi-LTB4 + NADP+ => pmet_HMR_1282  (peroxisome)
   Genes: DHRS4 or CBR1 or CBR3

289. (No1) (HMR_1282No1)
   1.1431e-06 prot_Q9BTZ2 [extracellular] + pmet_HMR_1282 [peroxisome] => 10,11-dihydro-12-oxo-LTB4 [peroxisome] + H+ [peroxisome] + NADPH [peroxisome]
   Genes: DHRS4

290. (No2) (HMR_1282No2)
   1.1431e-06 prot_P16152 [extracellular] + pmet_HMR_1282 [peroxisome] => 10,11-dihydro-12-oxo-LTB4 [peroxisome] + H+ [peroxisome] + NADPH [peroxisome]
   Genes: CBR1

291. (No3) (HMR_1282No3)
   1.1431e-06 prot_O75828 [extracellular] + pmet_HMR_1282 [peroxisome] => 10,11-dihydro-12-oxo-LTB4 [peroxisome] + H+ [peroxisome] + NADPH [peroxisome]
   Genes: CBR3

292. (reversible) (No2) (HMR_1282_REVNo2)
   1.5518e-06 prot_P16152 [extracellular] + pmet_HMR_1282_REV [peroxisome] => 10,11-dihydro-12-epi-LTB4 [peroxisome] + NADP+ [peroxisome]
   Genes: CBR1

293. (reversible) (No3) (HMR_1282_REVNo3)
   1.5518e-06 prot_O75828 [extracellular] + pmet_HMR_1282_REV [peroxisome] => 10,11-dihydro-12-epi-LTB4 [peroxisome] + NADP+ [peroxisome]
   Genes: CBR3

294. (No2) (HMR_1230No2)
   4.7893e-05 prot_Q53GQ0 [extracellular] + pmet_HMR_1230 [peroxisome] => 10,11-dihydro-12-oxo-LTB4 [peroxisome] + NAD+ [peroxisome]
   Genes: HSD17B12

295. (reversible) (No2) (HMR_1122_REVNo2)
   2.8935e-08 prot_Q9H4Y5 [extracellular] + pmet_HMR_1122_REV [peroxisome] => 12-keto-LTB4 [peroxisome] + GSH [peroxisome]
   Genes: GSTO2

296. (reversible) (No3) (HMR_1122_REVNo3)
   2.8935e-08 prot_P09211 [extracellular] + pmet_HMR_1122_REV [peroxisome] => 12-keto-LTB4 [peroxisome] + GSH [peroxisome]
   Genes: GSTP1

297. (reversible) (No4) (HMR_1122_REVNo4)
   2.8935e-08 prot_Q99735 [extracellular] + pmet_HMR_1122_REV [peroxisome] => 12-keto-LTB4 [peroxisome] + GSH [peroxisome]
   Genes: MGST2

298. (reversible) (No5) (HMR_1122_REVNo5)
   2.8935e-08 prot_O43708 [extracellular] + pmet_HMR_1122_REV [peroxisome] => 12-keto-LTB4 [peroxisome] + GSH [peroxisome]
   Genes: GSTZ1

299. (reversible) (No6) (HMR_1122_REVNo6)
   2.8935e-08 prot_P0CG30 [extracellular] + pmet_HMR_1122_REV [peroxisome] => 12-keto-LTB4 [peroxisome] + GSH [peroxisome]
   Genes: GSTT2B

300. (reversible) (No7) (HMR_1122_REVNo7)
   2.8935e-08 prot_P21266 [extracellular] + pmet_HMR_1122_REV [peroxisome] => 12-keto-LTB4 [peroxisome] + GSH [peroxisome]
   Genes: GSTM3

301. (reversible) (No8) (HMR_1122_REVNo8)
   2.8935e-08 prot_O14880 [extracellular] + pmet_HMR_1122_REV [peroxisome] => 12-keto-LTB4 [peroxisome] + GSH [peroxisome]
   Genes: MGST3

302. (reversible) (No9) (HMR_1122_REVNo9)
   3.7037e-06 prot_O14684 [extracellular] + pmet_HMR_1122_REV [peroxisome] => 12-keto-LTB4 [peroxisome] + GSH [peroxisome]
   Genes: PTGES

303. (reversible) (No10) (HMR_1122_REVNo10)
   2.8935e-08 prot_P78417 [extracellular] + pmet_HMR_1122_REV [peroxisome] => 12-keto-LTB4 [peroxisome] + GSH [peroxisome]
   Genes: GSTO1

304. (reversible) (No11) (HMR_1122_REVNo11)
   2.8935e-08 prot_Q03013 [extracellular] + pmet_HMR_1122_REV [peroxisome] => 12-keto-LTB4 [peroxisome] + GSH [peroxisome]
   Genes: GSTM4

305. (reversible) (No12) (HMR_1122_REVNo12)
   2.8935e-08 prot_O15217 [extracellular] + pmet_HMR_1122_REV [peroxisome] => 12-keto-LTB4 [peroxisome] + GSH [peroxisome]
   Genes: GSTA4

306. (reversible) (No13) (HMR_1122_REVNo13)
   2.8935e-08 prot_Q9Y2Q3 [extracellular] + pmet_HMR_1122_REV [peroxisome] => 12-keto-LTB4 [peroxisome] + GSH [peroxisome]
   Genes: GSTK1

307. (reversible) (No14) (HMR_1122_REVNo14)
   2.8935e-08 prot_P28161 [extracellular] + pmet_HMR_1122_REV [peroxisome] => 12-keto-LTB4 [peroxisome] + GSH [peroxisome]
   Genes: GSTM2

308. (reversible) (arm) (arm_HMR_1125_REV)
   12-oxo-c-LTB3 + H+ + NADPH => pmet_HMR_1125_REV  (peroxisome)
   Genes: DHRS4 or CBR1 or CBR3

309. (reversible) (No1) (HMR_1125_REVNo1)
   1.5518e-06 prot_Q9BTZ2 [extracellular] + pmet_HMR_1125_REV [peroxisome] => 10,11-dihydro-12R-hydroxy-LTC4 [peroxisome] + NADP+ [peroxisome]
   Genes: DHRS4

310. (arm) (arm_HMR_1125)
   10,11-dihydro-12R-hydroxy-LTC4 + NADP+ => pmet_HMR_1125  (peroxisome)
   Genes: DHRS4 or CBR1 or CBR3

311. (No1) (HMR_1125No1)
   1.1431e-06 prot_Q9BTZ2 [extracellular] + pmet_HMR_1125 [peroxisome] => 12-oxo-c-LTB3 [peroxisome] + H+ [peroxisome] + NADPH [peroxisome]
   Genes: DHRS4

312. (No2) (HMR_1125No2)
   1.1431e-06 prot_P16152 [extracellular] + pmet_HMR_1125 [peroxisome] => 12-oxo-c-LTB3 [peroxisome] + H+ [peroxisome] + NADPH [peroxisome]
   Genes: CBR1

313. (No3) (HMR_1125No3)
   1.1431e-06 prot_O75828 [extracellular] + pmet_HMR_1125 [peroxisome] => 12-oxo-c-LTB3 [peroxisome] + H+ [peroxisome] + NADPH [peroxisome]
   Genes: CBR3

314. (reversible) (No2) (HMR_1125_REVNo2)
   1.5518e-06 prot_P16152 [extracellular] + pmet_HMR_1125_REV [peroxisome] => 10,11-dihydro-12R-hydroxy-LTC4 [peroxisome] + NADP+ [peroxisome]
   Genes: CBR1

315. (reversible) (No3) (HMR_1125_REVNo3)
   1.5518e-06 prot_O75828 [extracellular] + pmet_HMR_1125_REV [peroxisome] => 10,11-dihydro-12R-hydroxy-LTC4 [peroxisome] + NADP+ [peroxisome]
   Genes: CBR3

316. (No2) (HMR_1122No2)
   2.0276e-07 prot_Q9H4Y5 [extracellular] + pmet_HMR_1122 [peroxisome] => 12-oxo-c-LTB3 [peroxisome]
   Genes: GSTO2

317. (No3) (HMR_1122No3)
   2.0276e-07 prot_P09211 [extracellular] + pmet_HMR_1122 [peroxisome] => 12-oxo-c-LTB3 [peroxisome]
   Genes: GSTP1

318. (No4) (HMR_1122No4)
   2.0276e-07 prot_Q99735 [extracellular] + pmet_HMR_1122 [peroxisome] => 12-oxo-c-LTB3 [peroxisome]
   Genes: MGST2

319. (No5) (HMR_1122No5)
   2.0276e-07 prot_O43708 [extracellular] + pmet_HMR_1122 [peroxisome] => 12-oxo-c-LTB3 [peroxisome]
   Genes: GSTZ1

320. (No6) (HMR_1122No6)
   2.0276e-07 prot_P0CG30 [extracellular] + pmet_HMR_1122 [peroxisome] => 12-oxo-c-LTB3 [peroxisome]
   Genes: GSTT2B

321. (No7) (HMR_1122No7)
   2.0276e-07 prot_P21266 [extracellular] + pmet_HMR_1122 [peroxisome] => 12-oxo-c-LTB3 [peroxisome]
   Genes: GSTM3

322. (No8) (HMR_1122No8)
   2.0276e-07 prot_O14880 [extracellular] + pmet_HMR_1122 [peroxisome] => 12-oxo-c-LTB3 [peroxisome]
   Genes: MGST3

323. (No9) (HMR_1122No9)
   3.7037e-06 prot_O14684 [extracellular] + pmet_HMR_1122 [peroxisome] => 12-oxo-c-LTB3 [peroxisome]
   Genes: PTGES

324. (No10) (HMR_1122No10)
   2.0276e-07 prot_P78417 [extracellular] + pmet_HMR_1122 [peroxisome] => 12-oxo-c-LTB3 [peroxisome]
   Genes: GSTO1

325. (No11) (HMR_1122No11)
   2.0276e-07 prot_Q03013 [extracellular] + pmet_HMR_1122 [peroxisome] => 12-oxo-c-LTB3 [peroxisome]
   Genes: GSTM4

326. (No12) (HMR_1122No12)
   2.0276e-07 prot_O15217 [extracellular] + pmet_HMR_1122 [peroxisome] => 12-oxo-c-LTB3 [peroxisome]
   Genes: GSTA4

327. (No13) (HMR_1122No13)
   2.0276e-07 prot_Q9Y2Q3 [extracellular] + pmet_HMR_1122 [peroxisome] => 12-oxo-c-LTB3 [peroxisome]
   Genes: GSTK1

328. (No14) (HMR_1122No14)
   2.0276e-07 prot_P28161 [extracellular] + pmet_HMR_1122 [peroxisome] => 12-oxo-c-LTB3 [peroxisome]
   Genes: GSTM2

329. (No2) (HMR_1105No2)
   1.1431e-06 prot_P16152 [extracellular] + pmet_HMR_1105 [peroxisome] => 12-keto-LTB4 [peroxisome] + H+ [peroxisome] + NADPH [peroxisome]
   Genes: CBR1

330. (No3) (HMR_1105No3)
   1.1431e-06 prot_O75828 [extracellular] + pmet_HMR_1105 [peroxisome] => 12-keto-LTB4 [peroxisome] + H+ [peroxisome] + NADPH [peroxisome]
   Genes: CBR3

331. (arm) (arm_HMR_1106)
   leukotriene B4 + NAD+ => pmet_HMR_1106  (peroxisome)
   Genes: DHRS4 or CBR1 or CBR3

332. (No1) (HMR_1106No1)
   1.1292e-06 prot_Q9BTZ2 [extracellular] + pmet_HMR_1106 [peroxisome] => 12-keto-LTB4 [peroxisome] + H+ [peroxisome] + NADH [peroxisome]
   Genes: DHRS4

333. (No2) (HMR_1106No2)
   1.1292e-06 prot_P16152 [extracellular] + pmet_HMR_1106 [peroxisome] => 12-keto-LTB4 [peroxisome] + H+ [peroxisome] + NADH [peroxisome]
   Genes: CBR1

334. (No3) (HMR_1106No3)
   1.1292e-06 prot_O75828 [extracellular] + pmet_HMR_1106 [peroxisome] => 12-keto-LTB4 [peroxisome] + H+ [peroxisome] + NADH [peroxisome]
   Genes: CBR3

335. (No1) (HMR_1236No1)
   20-OH-10,11-dihydro-LTB4 [cytosol] + H+ [cytosol] + NADPH [cytosol] + O2 [cytosol] + 0.0006065 prot_Q9HBI6 [extracellular] => 10,11-dihydro-20-dihydroxy-LTB4 [cytosol] + H2O [cytosol] + NADP+ [cytosol]
   Genes: CYP4F11

336. (No1) (HMR_1238No1)
   10,11-dihydro-20-dihydroxy-LTB4 [cytosol] + H+ [cytosol] + NADPH [cytosol] + O2 [cytosol] + 0.0006065 prot_Q9HBI6 [extracellular] => 10,11-dihydro-20-trihydroxy-LTB4 [cytosol] + H2O [cytosol] + NADP+ [cytosol]
   Genes: CYP4F11

337. HMR_1241
   10,11-dihydro-20-trihydroxy-LTB4 => 20-COOH-10,11-dihydro-LTB4 + H+ + H2O  (cytosol)

338. (reversible) (HMR_1241_REV)
   20-COOH-10,11-dihydro-LTB4 + H+ + H2O => 10,11-dihydro-20-trihydroxy-LTB4  (cytosol)

339. (arm) (arm_HMR_1244)
   20-COOH-10,11-dihydro-LTB4 + NADP+ => pmet_HMR_1244  (cytosol)
   Genes: DHRS4 or CBR1 or CBR3

340. (No1) (HMR_1244No1)
   1.1431e-06 prot_Q9BTZ2 [extracellular] + pmet_HMR_1244 [cytosol] => 20-COOH-LTB4 [cytosol] + H+ [cytosol] + NADPH [cytosol]
   Genes: DHRS4

341. (arm) (arm_HMR_1132)
   20-COOH-LTB4 + 2 H+ + NADH => pmet_HMR_1132  (cytosol)
   Genes: ALDH3A2 or ALDH2 or ALDH1B1 or ALDH9A1 or ALDH7A1

342. (No1) (HMR_1132No1)
   1.1574e-06 prot_P51648 [extracellular] + pmet_HMR_1132 [cytosol] => 20-oxo-LTB4 [cytosol] + H2O [cytosol] + NAD+ [cytosol]
   Genes: ALDH3A2

343. (reversible) (arm) (arm_HMR_1129_REV)
   20-oxo-LTB4 + H+ + NADH => pmet_HMR_1129_REV  (cytosol)
   Genes: ADHFE1 or ADH5

344. (reversible) (No1) (HMR_1129_REVNo1)
   0.0064977 prot_Q8IWW8 [extracellular] + pmet_HMR_1129_REV [cytosol] => 20-OH-LTB4 [cytosol] + NAD+ [cytosol]
   Genes: ADHFE1

345. (arm) (arm_HMR_1129)
   20-OH-LTB4 + NAD+ => pmet_HMR_1129  (cytosol)
   Genes: ADHFE1 or ADH5

346. (No1) (HMR_1129No1)
   0.0064977 prot_Q8IWW8 [extracellular] + pmet_HMR_1129 [cytosol] => 20-oxo-LTB4 [cytosol] + H+ [cytosol] + NADH [cytosol]
   Genes: ADHFE1

347. (reversible) (arm) (arm_HMR_1132_REV)
   20-oxo-LTB4 + H2O + NAD+ => pmet_HMR_1132_REV  (cytosol)
   Genes: ALDH3A2 or ALDH2 or ALDH1B1 or ALDH9A1 or ALDH7A1

348. (reversible) (No1) (HMR_1132_REVNo1)
   7.9365e-05 prot_P51648 [extracellular] + pmet_HMR_1132_REV [cytosol] => 20-COOH-LTB4 [cytosol] + 2 H+ [cytosol] + NADH [cytosol]
   Genes: ALDH3A2

349. (arm) (arm_HMR_1248)
   20-COOH-LTB4 + ATP + CoA => pmet_HMR_1248  (cytosol)
   Genes: ACSL4 or ACSL3 or SLC27A2 or ACSL1 or ACSL5

350. (No1) (HMR_1248No1)
   0.0095785 prot_O60488 [extracellular] + pmet_HMR_1248 [cytosol] => 20-CoA-20-oxo-LTB4 [cytosol] + AMP [cytosol] + PPi [cytosol]
   Genes: ACSL4

351. (reversible) (arm) (arm_HMR_1248_REV)
   20-CoA-20-oxo-LTB4 + AMP + PPi => pmet_HMR_1248_REV  (cytosol)
   Genes: ACSL4 or ACSL3 or SLC27A2 or ACSL1 or ACSL5

352. (reversible) (No1) (HMR_1248_REVNo1)
   0.00023148 prot_O60488 [extracellular] + pmet_HMR_1248_REV [cytosol] => 20-COOH-LTB4 [cytosol] + ATP [cytosol] + CoA [cytosol]
   Genes: ACSL4

353. (reversible) (No2) (HMR_1248_REVNo2)
   0.00023148 prot_O95573 [extracellular] + pmet_HMR_1248_REV [cytosol] => 20-COOH-LTB4 [cytosol] + ATP [cytosol] + CoA [cytosol]
   Genes: ACSL3

354. (reversible) (No3) (HMR_1248_REVNo3)
   0.00023148 prot_O14975 [extracellular] + pmet_HMR_1248_REV [cytosol] => 20-COOH-LTB4 [cytosol] + ATP [cytosol] + CoA [cytosol]
   Genes: SLC27A2

355. (reversible) (No4) (HMR_1248_REVNo4)
   0.00023148 prot_P33121 [extracellular] + pmet_HMR_1248_REV [cytosol] => 20-COOH-LTB4 [cytosol] + ATP [cytosol] + CoA [cytosol]
   Genes: ACSL1

356. (reversible) (No5) (HMR_1248_REVNo5)
   0.00023148 prot_Q9ULC5 [extracellular] + pmet_HMR_1248_REV [cytosol] => 20-COOH-LTB4 [cytosol] + ATP [cytosol] + CoA [cytosol]
   Genes: ACSL5

357. (No2) (HMR_1248No2)
   0.0095785 prot_O95573 [extracellular] + pmet_HMR_1248 [cytosol] => 20-CoA-20-oxo-LTB4 [cytosol] + AMP [cytosol] + PPi [cytosol]
   Genes: ACSL3

358. (No3) (HMR_1248No3)
   0.0095785 prot_O14975 [extracellular] + pmet_HMR_1248 [cytosol] => 20-CoA-20-oxo-LTB4 [cytosol] + AMP [cytosol] + PPi [cytosol]
   Genes: SLC27A2

359. (No4) (HMR_1248No4)
   0.0095785 prot_P33121 [extracellular] + pmet_HMR_1248 [cytosol] => 20-CoA-20-oxo-LTB4 [cytosol] + AMP [cytosol] + PPi [cytosol]
   Genes: ACSL1

360. (No5) (HMR_1248No5)
   0.0095785 prot_Q9ULC5 [extracellular] + pmet_HMR_1248 [cytosol] => 20-CoA-20-oxo-LTB4 [cytosol] + AMP [cytosol] + PPi [cytosol]
   Genes: ACSL5

361. (reversible) (No2) (HMR_1132_REVNo2)
   7.9365e-05 prot_P05091 [extracellular] + pmet_HMR_1132_REV [cytosol] => 20-COOH-LTB4 [cytosol] + 2 H+ [cytosol] + NADH [cytosol]
   Genes: ALDH2

362. (reversible) (No3) (HMR_1132_REVNo3)
   7.9365e-05 prot_P30837 [extracellular] + pmet_HMR_1132_REV [cytosol] => 20-COOH-LTB4 [cytosol] + 2 H+ [cytosol] + NADH [cytosol]
   Genes: ALDH1B1

363. (reversible) (No4) (HMR_1132_REVNo4)
   7.9365e-05 prot_P49189 [extracellular] + pmet_HMR_1132_REV [cytosol] => 20-COOH-LTB4 [cytosol] + 2 H+ [cytosol] + NADH [cytosol]
   Genes: ALDH9A1